One subsystem of Path2Models BMID000000140449, a genome-scale metabolic model of Salmonella choleraesuis (strain SC-B67): 14 reactions and 25 genes.
The model assigns no subsystems; reactions are grouped by the KEGG pathway of their KEGG reaction, so a group may be only a fragment of its pathway. Arrows are two-way because the pipeline did not curate directions.

reaction | equation | compartment | EC | gene rule | PMID
O3-acetyl-L-serine:hydrogen-sulfide 2-amino-2-carboxyethyltransferase | acetate + L-cysteine zwitterion ⇌ O-acetyl-L-serine zwitterion + hydrogen sulfide | intracellular | 2.5.1.47, 2.5.1.49, 2.5.1.65, 4.2.99.8 | SC0500 or SC2428 or SC2439 or MetaCyc_GH9O_512_MONOMER or MetaCyc_GH9O_524_MONOMER | -
acetyl-CoA:L-serine O-acetyltransferase | CoA + O-acetyl-L-serine zwitterion ⇌ acetyl-CoA(4-) + L-serine | intracellular | 2.3.1.30 | SC3622 or MetaCyc_GH9O_4585_MONOMER | -
O4-succinyl-L-homoserine:hydrogen sulfide S-(3-amino-3-carboxypropyl)transferase | O-succinyl-L-homoserinate(1-) + hydrogen sulfide ⇌ homocysteine zwitterion + succinate(2-) | intracellular | 2.5.1.-, 2.5.1.48, 4.2.99.9 | SC3991 | -
hydrogen-sulfide:NADP+ oxidoreductase | 3 H2O + 3 NADP(+) + hydrogen sulfide ⇌ 3 H(+) + 3 NADPH + HSO(3)(-) | intracellular | 1.8.1.2, 1.8.2.2 | SC2878 or SC2879 or MetaCyc_GH9O_3647_MONOMER or MetaCyc_GH9O_3648_MONOMER | -
adenosine 3',5'-bisphosphate,sulfite:oxidized-thioredoxin oxidoreductase (3'-phosphoadenosine-5'-phosphosulfate -forming) | H(+) + thioredoxin disulfide + adenosine 3',5'-bisphosphate + HSO(3)(-) ⇌ thioredoxin + 3'-phosphoadenosine-5'-phosphosulfate | intracellular | 1.8.4.8 | SC2877 or MetaCyc_GH9O_3646_MONOMER or MetaCyc_GH9O_3647_MONOMER or MetaCyc_GH9O_3648_MONOMER | -
ATP:adenylylsulfate 3'-phosphotransferase | H(+) + 3'-phosphoadenosine-5'-phosphosulfate + ADP ⇌ adenosine 5'-phosphosulfate + ATP | intracellular | 2.7.1.25 | SC2865 or SC4279 or MetaCyc_GH9O_3639_MONOMER | -
ATP:sulfate adenylyltransferase | H(+) + ATP + sulfate ⇌ diphosphate(3-) + adenosine 5'-phosphosulfate | intracellular | 2.7.7.4 | SC2866 or SC2867 or MetaCyc_GH9O_3640_MONOMER or MetaCyc_GH9O_3641_MONOMER | -
3'-Phospho-5'-adenylyl sulfate 3'-phosphohydrolase | H2O + 3'-phosphoadenosine-5'-phosphosulfate ⇌ adenosine 5'-phosphosulfate + phosphate | intracellular | 3.1.3.7 | SC4279 or SC2865 | -
ADP:sulfate adenylyltransferase | H(+) + sulfate + ADP ⇌ adenosine 5'-phosphosulfate + phosphate | intracellular | 2.7.7.5 | SC2866 or SC2867 | -
Adenylylsulfate sulfohydrolase | H2O + adenosine 5'-phosphosulfate ⇌ 2 H(+) + AMP + sulfate | intracellular | 3.6.2.1 | SC2866 or SC2867 | -
Hydrogen-sulfide:ferredoxin oxidoreductase | 8 H(+) + 3 reduced ferredoxin + HSO(3)(-) ⇌ 3 oxidized ferredoxin + 3 H2O + hydrogen sulfide | intracellular | 1.8.7.1 | SC2878 or SC2879 or MetaCyc_GH9O_3647_MONOMER or MetaCyc_GH9O_3648_MONOMER | -
hydrogen-sulfide:acceptor oxidoreductase | 3 H2O + hydrogen sulfide + an oxidized electron acceptor ⇌ 6 H(+) + AH2 + HSO(3)(-) | intracellular | 1.8.99.1 | SC2878 or SC2879 or MetaCyc_GH9O_380_MONOMER or MetaCyc_GH9O_3647_MONOMER or MetaCyc_GH9O_3648_MONOMER | -
thiosulfate:cyanide sulfurtranserase | H(+) + hydrogen cyanide + trioxidosulfanidosulfate(1-) ⇌ H(+) + isothiocyanic acid + HSO(3)(-) | intracellular | 2.8.1.1 | MetaCyc_GH9O_1569_MONOMER or MetaCyc_GH9O_4369_MONOMER | -
Succinyl-CoA:L-homoserine O-succinyltransferase | CoA + O-succinyl-L-homoserinate(1-) ⇌ L-homoserine zwitterion + succinyl-CoA(5-) | intracellular | 2.3.1.46 | SC4061 | -

Subsystem: Sulfur metabolism